KBase model GCF_000013985.1: Valine, leucine and isoleucine biosynthesis
Organism: Sphingopyxis alaskensis RB2256
9 reactions and 8 genes.
The model file names no subsystems; reactions are grouped by the subsystem or pathway that their identifiers have in BiGG, VMH, KEGG or MetaCyc, so a group may be only a fragment of its pathway.

1. acetyl-CoA:3-methyl-2-oxobutanoate C-acetyltransferase (thioester-hydrolysing, carboxymethyl-forming) (rxn00902_c0), EC 2.3.3.13, 4.1.3.12
   H2O + Acetyl-CoA + 3-Methyl-2-oxobutanoate => CoA + H+ + 2-Isopropylmalate  (cytosol)
   Genes: SALA_RS04920

2. 2-Isopropylmalate hydro-lyase (rxn02789_c0), EC 4.2.1.33
   2-Isopropylmalate <=> H2O + 2-Isopropylmaleate  (cytosol)
   Genes: SALA_RS10840 or SALA_RS10830 or (SALA_RS10830 and SALA_RS10840)

3. 3-Isopropylmalate hydro-lyase (rxn02811_c0), EC 4.2.1.33
   3-Isopropylmalate <=> H2O + 2-Isopropylmaleate  (cytosol)
   Genes: SALA_RS10840 or SALA_RS10830 or (SALA_RS10830 and SALA_RS10840)

4. (S)-2-Aceto-2-hydroxybutanoate:NADP+ oxidoreductase (isomerizing) (rxn03436_c0), EC 1.1.1.86, 5.4.99.3
   2-Aceto-2-hydroxybutanoate <=> (R)-3-Hydroxy-3-methyl-2-oxopentanoate  (cytosol)
   Genes: SALA_RS07460

5. (R)-2,3-Dihydroxy-3-methylpentanoate:NADP+ oxidoreductase (isomerizing) (rxn03435_c0), EC 1.1.1.86
   NADP + 2,3-Dihydroxy-3-methylvalerate <=> NADPH + H+ + (R)-3-Hydroxy-3-methyl-2-oxopentanoate  (cytosol)
   Genes: SALA_RS07460

6. 3-Isopropylmalate:NAD+ oxidoreductase (rxn03062_c0), EC 1.1.1.85
   NAD + 3-Isopropylmalate <=> NADH + H+ + 2-isopropyl-3-oxosuccinate  (cytosol)
   Genes: SALA_RS05470

7. L-Isoleucine:NAD+ oxidoreductase(deaminating) (rxn01573_c0), EC 1.4.1.9
   H2O + NAD + L-Isoleucine <=> NADH + NH3 + H+ + 3MOP  (cytosol)
   Genes: SALA_RS07710 and SALA_RS10020

8. (R)-2,3-Dihydroxy-3-methylpentanoate hydro-lyase (rxn03437_c0), EC 4.2.1.9
   2,3-Dihydroxy-3-methylvalerate => H2O + 3MOP  (cytosol)
   Genes: SALA_RS05995

9. (R)-2,3-Dihydroxy-3-methylbutanoate:NADP+ oxidoreductase (isomerizing) (rxn03068_c0), EC 1.1.1.86
   NADP + 2,3-Dihydroxy-isovalerate <=> NADPH + H+ + 2-Oxo-3-hydroxyisovalerate  (cytosol)
   Genes: SALA_RS07460

Genes: SALA_RS04920, SALA_RS07460, SALA_RS10840, SALA_RS10830, SALA_RS05470, SALA_RS07710, SALA_RS10020, SALA_RS05995